# Metabolic pathways - Mycobacteroides stephanolepidis (part 6 of 8)
KEGG pathway mste01100
Organism: Mycobacteroides stephanolepidis (Prokaryotes > Bacteria > Actinomycetota > Mycobacteroides)
Derived from the reference map by orthology, which does not show that the pathway is active here.

[Further reactions]
gamma-L-Glutamylputrescine <=> gamma-Glutamyl-gamma-aminobutyraldehyde. gamma-L-Glutamylputrescine + H2O + Oxygen <=> gamma-Glutamyl-gamma-aminobutyraldehyde + Ammonia + Hydrogen peroxide (R07415, EC 1.4.3.-). Catalysed by gamma-glutamylputrescine oxidase: MSTE_02496.
2-Oxo-2,3-dihydrofuran-5-acetate <=> 3-Oxoadipate. 2-Oxo-2,3-dihydrofuran-5-acetate + H2O <=> 3-Oxoadipate (R02991, EC 3.1.1.24). Catalysed by 3-oxoadipate enol-lactonase: MSTE_00307.
1-Acyl-sn-glycerol 3-phosphate <=> Phosphatidate. Phosphatidate + CoA <=> 1-Acyl-sn-glycerol 3-phosphate + Acyl-CoA (R02241, EC 2.3.1.51). Catalysed by 1-acyl-sn-glycerol-3-phosphate acyltransferase: MSTE_01921.
1,2-Diacyl-sn-glycerol <=> Triacylglycerol. Triacylglycerol + CoA <=> 1,2-Diacyl-sn-glycerol + Acyl-CoA (R02251, EC 2.3.1.20). Catalysed by wax synthase / diacylglycerol O-acyltransferase: MSTE_00455, MSTE_01856, MSTE_03710, MSTE_04711; diacylglycerol O-acyltransferase / trehalose O-mycolyltransferase / mycolyltransferase Ag85: MSTE_00174, MSTE_00175, MSTE_00176, MSTE_03350.
Monodechloroaminopyrrolnitrin <=> Aminopyrrolnitrin. Monodechloroaminopyrrolnitrin + FADH2 + Cl- + Oxygen + H+ <=> Aminopyrrolnitrin + FAD + 2 H2O (R11106, EC 1.14.19.-). Catalysed by tetracycline 7-halogenase / FADH2 O2-dependent halogenase: MSTE_02497.
2,5-Dioxopentanoate <=> 2-Oxoglutarate. 2,5-Dioxopentanoate + NADP+ + H2O <=> 2-Oxoglutarate + NADPH + H+ (R00264, EC 1.2.1.3). Catalysed by aldehyde dehydrogenase (NAD+): MSTE_01184, MSTE_04657, MSTE_04777.
1-Acylglycerol <=> Glycerol. 1-Acylglycerol + H2O <=> Glycerol + Fatty acid (R01351, EC 3.1.1.23). Catalysed by acylglycerol lipase: MSTE_04721.
alpha-D-Glucose 6-phosphate <=> D-Glucose 1-phosphate. D-Glucose 1-phosphate <=> alpha-D-Glucose 6-phosphate (R00959, EC 5.4.2.2). Catalysed by phosphoglucomutase: MSTE_03518.
Benzyl alcohol <=> Benzaldehyde. Benzyl alcohol + NAD+ <=> Benzaldehyde + NADH + H+ (R01763, EC 1.1.1.90). Catalysed by aryl-alcohol dehydrogenase: MSTE_04556.
L-Ornithine <=> D-Ornithine (R00672, EC 5.1.1.12). Catalysed by ornithine racemase: MSTE_02997.
L-Arogenate <=> L-Phenylalanine. L-Arogenate <=> L-Phenylalanine + H2O + CO2 (R00691, EC 4.2.1.51, 4.2.1.91). Catalysed by cyclohexadienyl dehydratase: pheC; prephenate dehydratase: pheA.
L-Glutamate 5-semialdehyde <=> L-Glutamate. L-Glutamate 5-semialdehyde + NADP+ + H2O <=> L-Glutamate + NADPH + H+ (R13148, EC 1.2.1.88). Catalysed by 1-pyrroline-5-carboxylate dehydrogenase: MSTE_01298.
O-Acetyl-L-serine + Hydrogen sulfide <=> L-Cysteine. O-Acetyl-L-serine + Hydrogen sulfide <=> L-Cysteine + Acetate (R00897, EC 2.5.1.47). Catalysed by cysteine synthase: MSTE_00365.
Betaine aldehyde <=> Betaine. Betaine aldehyde + NAD+ + H2O <=> Betaine + NADH + 2 H+ (R02565, EC 1.2.1.8). Catalysed by betaine-aldehyde dehydrogenase: MSTE_04378.
Betaine aldehyde <=> Betaine. Betaine aldehyde + NADP+ + H2O <=> Betaine + NADPH + 2 H+ (R02566, EC 1.2.1.8). Catalysed by betaine-aldehyde dehydrogenase: MSTE_04378.
Nitrite <=> Ammonia. Ammonia + 3 NAD+ + 2 H2O <=> Nitrite + 3 NADH + 3 H+ (R00787, EC 1.7.1.15). Catalysed by nitrite reductase (NADH) large subunit: MSTE_03678; nitrite reductase (NADH) small subunit: MSTE_03677.
D-Arginine <=> 5-Guanidino-2-oxopentanoate. D-Arginine + Acceptor + H2O <=> 5-Guanidino-2-oxopentanoate + Ammonia + Reduced acceptor (R11018, EC 1.4.99.6). Catalysed by D-arginine dehydrogenase: MSTE_04881.
Hexadecanoic acid <=> Palmitoyl-CoA. ATP + Hexadecanoic acid + CoA <=> AMP + Palmitoyl-CoA + Diphosphate (R01280, EC 6.2.1.3). Catalysed by long-chain-fatty-acid---CoA ligase: MSTE_01915.
Ubiquinone + NADH + H+ => Ubiquinol + NAD+. Ubiquinone + NADH + H+ + 4 H+ <=> Ubiquinol + NAD+ + 4 H+ (R11945, EC 7.1.1.2). Catalysed by NADH-quinone oxidoreductase subunit A: nuoA (MSTE_02069); NADH-quinone oxidoreductase subunit B: nuoB (MSTE_02070); NADH-quinone oxidoreductase subunit C: nuoC (MSTE_02071); NADH-quinone oxidoreductase subunit D: nuoD (MSTE_02072); NADH-quinone oxidoreductase subunit E: MSTE_02073; NADH-quinone oxidoreductase subunit F: MSTE_02074; NADH-quinone oxidoreductase subunit G: MSTE_02075; NADH-quinone oxidoreductase subunit H: nuoH (MSTE_02076); NADH-quinone oxidoreductase subunit I: nuoI (MSTE_02077); NADH-quinone oxidoreductase subunit J: MSTE_02078; NADH-quinone oxidoreductase subunit K: nuoK (MSTE_02079); NADH-quinone oxidoreductase subunit L: MSTE_02080; NADH-quinone oxidoreductase subunit M: MSTE_02081; NADH-quinone oxidoreductase subunit N: nuoN (MSTE_02082).
D-Ribose 5-phosphate <=> 5-Phospho-alpha-D-ribose 1-diphosphate. ATP + D-Ribose 5-phosphate <=> AMP + 5-Phospho-alpha-D-ribose 1-diphosphate (R01049, EC 2.7.6.1). Catalysed by ribose-phosphate pyrophosphokinase: prs (MSTE_01102).
D-Ribose 5-phosphate + D-Glyceraldehyde 3-phosphate + L-Glutamine <=> Pyridoxal phosphate. D-Ribose 5-phosphate + D-Glyceraldehyde 3-phosphate + L-Glutamine <=> Pyridoxal phosphate + L-Glutamate + 3 H2O + Orthophosphate (R10089, EC 4.3.3.6). Catalysed by pyridoxal 5'-phosphate synthase pdxS subunit: pdxS (MSTE_02855); pyridoxal 5'-phosphate synthase pdxT subunit: pdxT (MSTE_02853).
2-Oxoadipate <=> Glutaryl-CoA. 2-Oxoadipate + CoA + NAD+ <=> Glutaryl-CoA + CO2 + NADH + H+ (R01933, EC 1.2.1.-). Catalysed by dihydrolipoyl dehydrogenase: MSTE_04304.
2-Heptyl-3-hydroxy-quinolone <=> N-Octanoylanthranilate. 2-Heptyl-3-hydroxy-quinolone + Oxygen <=> N-Octanoylanthranilate + CO (R13727, EC 1.13.11.-). Catalysed by 2-heptyl-3-hydroxy-4(1H)-quinolone dioxygenase: MSTE_04844.
Malonyl-[acyl-carrier protein] + Hexadecanoyl-[acp] <=> 3-Oxostearoyl-[acp]. Hexadecanoyl-[acp] + Malonyl-[acyl-carrier protein] <=> 3-Oxostearoyl-[acp] + Acyl-carrier protein + CO2 (R07762, EC 2.3.1.-). Catalysed by fatty acid synthase, bacteria type: MSTE_01495.
3-Oxostearoyl-[acp] <=> (3R)-3-Hydroxyoctadecanoyl-[acyl-carrier protein]. 3-Oxostearoyl-[acp] + NADPH + H+ <=> (3R)-3-Hydroxyoctadecanoyl-[acyl-carrier protein] + NADP+ (R07763, EC 1.1.1.100, 2.3.1.-). Catalysed by 3-oxoacyl-[acyl-carrier protein] reductase: MSTE_00761, MSTE_01176, MSTE_01547, fabG, MSTE_04619; fatty acid synthase, bacteria type: MSTE_01495.
(3R)-3-Hydroxyoctadecanoyl-[acyl-carrier protein] <=> (2E)-Octadecenoyl-[acp]. (3R)-3-Hydroxyoctadecanoyl-[acyl-carrier protein] <=> (2E)-Octadecenoyl-[acp] + H2O (R07764, EC 2.3.1.-). Catalysed by fatty acid synthase, bacteria type: MSTE_01495.
(2E)-Octadecenoyl-[acp] <=> Octadecanoyl-[acyl-carrier protein]. (2E)-Octadecenoyl-[acp] + NADH + H+ <=> Octadecanoyl-[acyl-carrier protein] + NAD+ (R07765, EC 1.3.1.9, 2.3.1.-). Catalysed by enoyl-[acyl-carrier protein] reductase II: MSTE_04167; fatty acid synthase, bacteria type: MSTE_01495.
Retinol <=> Retinal. Retinol + NAD+ <=> Retinal + NADH + H+ (R02124, EC 1.1.1.1). Catalysed by S-(hydroxymethyl)glutathione dehydrogenase / alcohol dehydrogenase: MSTE_04732.
CoA <=> Acyl-carrier protein. CoA + Apo-[acyl-carrier protein] <=> Adenosine 3',5'-bisphosphate + Acyl-carrier protein (R01625, EC 2.7.8.7). Catalysed by holo-[acyl-carrier protein] synthase: acpS (MSTE_01496); enterobactin synthetase component D / holo-[acyl-carrier protein] synthase: MSTE_03093.
Acyl-carrier protein <=> Pantetheine 4'-phosphate. Acyl-carrier protein + H2O <=> Pantetheine 4'-phosphate + Apo-[acyl-carrier protein] (R01623, EC 3.1.4.14). Catalysed by [acyl-carrier-protein] phosphodiesterase: MSTE_03094.
Pantetheine 4'-phosphate <=> Dephospho-CoA. Dephospho-CoA + H2O <=> Pantetheine 4'-phosphate + AMP (R03036, EC 3.6.1.9). Catalysed by nucleoside triphosphate diphosphatase: MSTE_01112.
Hexadecanoyl-[acp] <=> Hexadecenoyl-[acyl-carrier protein]. Hexadecanoyl-[acp] + 2 Reduced ferredoxin + Oxygen + 2 H+ <=> Hexadecenoyl-[acyl-carrier protein] + 2 Oxidized ferredoxin + 2 H2O (R08161, EC 1.14.19.2). Catalysed by acyl-[acyl-carrier protein] desaturase: MSTE_00713, MSTE_02092, MSTE_02465, MSTE_03320, MSTE_04568; acyl-[acyl-carrier protein] desaturase: MSTE_01205.
Hexadecanoyl-[acp] <=> Palmitoyl-CoA. Hexadecanoyl-[acp] + CoA <=> Palmitoyl-CoA + Acyl-carrier protein (R10700, EC 2.3.1.-). Catalysed by fatty acid synthase, bacteria type: MSTE_01495.
Acetoacetyl-CoA <=> Acetoacetate. ATP + Acetoacetate + CoA <=> AMP + Diphosphate + Acetoacetyl-CoA (R01357, EC 6.2.1.16). Catalysed by acetoacetyl-CoA synthetase: MSTE_04548.
Acetoacetyl-CoA <=> (S)-3-Hydroxybutanoyl-CoA. (S)-3-Hydroxybutanoyl-CoA + NADP+ <=> Acetoacetyl-CoA + NADPH + H+ (R01976, EC 1.1.1.157). Catalysed by 3-hydroxybutyryl-CoA dehydrogenase: MSTE_00720, MSTE_04271.
(S)-3-Hydroxybutanoyl-CoA <=> (R)-3-Hydroxybutanoyl-CoA (R03276, EC 5.1.2.3). Catalysed by 3-hydroxyacyl-CoA dehydrogenase / enoyl-CoA hydratase / 3-hydroxybutyryl-CoA epimerase: MSTE_00783.
(R)-3-Hydroxybutanoyl-CoA <=> Poly-beta-hydroxybutyrate. n (R)-3-Hydroxybutanoyl-CoA <=> Poly-beta-hydroxybutyrate + n CoA (R04254, EC 2.3.1.304). Catalysed by poly[(R)-3-hydroxyalkanoate] polymerase subunit PhaC: MSTE_02881.
3-Oxopropanoate <=> beta-Alanine. beta-Alanine + 2-Oxoglutarate <=> 3-Oxopropanoate + L-Glutamate (R00908, EC 2.6.1.19, 2.6.1.55). Catalysed by 4-aminobutyrate aminotransferase: MSTE_04586; 4-aminobutyrate aminotransferase / (S)-3-amino-2-methylpropionate transaminase / 5-aminovalerate transaminase: MSTE_04382; taurine---2-oxoglutarate transaminase: MSTE_01703.
Propanoyl-CoA <=> Propanoyl phosphate. Propanoyl-CoA + Orthophosphate <=> Propanoyl phosphate + CoA (R00921, EC 2.3.1.8). Catalysed by phosphate acetyltransferase: MSTE_04403.
Propanoyl-CoA <=> 2-Methylacetoacetyl-CoA. Propanoyl-CoA + Acetyl-CoA <=> CoA + 2-Methylacetoacetyl-CoA (R00927, EC 2.3.1.16). Catalysed by acetyl-CoA acyltransferase: MSTE_00558, MSTE_00571, MSTE_00339, MSTE_00944, MSTE_01785, MSTE_03485, MSTE_03523.
Propanoyl-CoA <=> Enzyme N6-(S-propyldihydrolipoyl)lysine. Propanoyl-CoA + Enzyme N6-(dihydrolipoyl)lysine <=> CoA + Enzyme N6-(S-propyldihydrolipoyl)lysine (R10998, EC 2.3.1.168). Catalysed by 2-oxoisovalerate dehydrogenase E2 component (dihydrolipoyl transacylase): MSTE_04999.
2,5-Dichloro-4-oxohex-2-enedioate <=> 2,5-Dichloro-carboxymethylenebut-2-en-4-olide. 2,5-Dichloro-carboxymethylenebut-2-en-4-olide + H2O <=> 2,5-Dichloro-4-oxohex-2-enedioate (R06835, EC 3.1.1.45). Catalysed by carboxymethylenebutenolidase: MSTE_03767.
L-Glutamate <=> L-Glutamine. L-Glutamine + H2O <=> L-Glutamate + Ammonia (R00256, EC 3.5.1.2, 6.3.5.5). Catalysed by carbamoyl-phosphate synthase large subunit: carB; carbamoyl-phosphate synthase small subunit: carA; phosphoribosylformylglycinamidine synthase subunit PurQ / glutaminase: purQ.
L-Glutamate <=> D-Glutamate (R00260, EC 5.1.1.3). Catalysed by glutamate racemase: murI (MSTE_01459).
2-Oxoglutarate <=> L-Glutamate. 2 L-Glutamate + NADP+ <=> L-Glutamine + 2-Oxoglutarate + NADPH + H+ (R00114, EC 1.4.1.13). Catalysed by glutamate synthase (NADPH) large chain: MSTE_00086, MSTE_02429; glutamate synthase (NADPH) small chain: MSTE_00087.
L-Glutamate <=> (S)-1-Pyrroline-5-carboxylate. (S)-1-Pyrroline-5-carboxylate + NAD+ + 2 H2O <=> L-Glutamate + NADH + H+ (R00707, EC 1.2.1.88). Catalysed by 1-pyrroline-5-carboxylate dehydrogenase: MSTE_01298.
2-Oxoglutarate <=> L-Glutamate. L-Glutamate + NAD+ + H2O <=> 2-Oxoglutarate + Ammonia + NADH + H+ (R00243, EC 1.4.1.2). Catalysed by glutamate dehydrogenase: MSTE_01562.
L-erythro-4-Hydroxyglutamate <=> L-1-Pyrroline-3-hydroxy-5-carboxylate. L-1-Pyrroline-3-hydroxy-5-carboxylate + NAD+ + 2 H2O <=> L-erythro-4-Hydroxyglutamate + NADH + H+ (R04444, EC 1.2.1.88). Catalysed by 1-pyrroline-5-carboxylate dehydrogenase: MSTE_01298.
L-erythro-4-Hydroxyglutamate <=> L-1-Pyrroline-3-hydroxy-5-carboxylate. L-1-Pyrroline-3-hydroxy-5-carboxylate + NADP+ + 2 H2O <=> L-erythro-4-Hydroxyglutamate + NADPH + H+ (R04445, EC 1.2.1.88). Catalysed by 1-pyrroline-5-carboxylate dehydrogenase: MSTE_01298.
L-erythro-4-Hydroxyglutamate <=> L-4-Hydroxyglutamate semialdehyde. L-erythro-4-Hydroxyglutamate + NADH + H+ <=> L-4-Hydroxyglutamate semialdehyde + NAD+ + H2O (R05051, EC 1.2.1.88). Catalysed by 1-pyrroline-5-carboxylate dehydrogenase: MSTE_01298.
Glyoxylate <=> Glycolate. Glycolate + Acceptor <=> Glyoxylate + Reduced acceptor (R00476, EC 1.1.99.14). Catalysed by glycolate dehydrogenase FAD-linked subunit: MSTE_01365.
Glycine <=> L-2-Amino-3-oxobutanoic acid. Acetyl-CoA + Glycine <=> CoA + L-2-Amino-3-oxobutanoic acid (R00371, EC 2.3.1.29). Catalysed by glycine C-acetyltransferase: glyA1 (MSTE_03395).
(S)-Lactate <=> Acetate. (S)-Lactate + Oxygen <=> Acetate + CO2 + H2O (R00319, EC 1.13.12.4). Catalysed by lactate 2-monooxygenase: MSTE_02060.
Acetate <=> Acetyl adenylate. ATP + Acetate <=> Diphosphate + Acetyl adenylate (R00316, EC 6.2.1.1). Catalysed by acetyl-CoA synthetase: acsA.
Acetyl adenylate <=> Acetyl-CoA. Acetyl adenylate + CoA <=> AMP + Acetyl-CoA (R00236, EC 6.2.1.1). Catalysed by acetyl-CoA synthetase: acsA.
Acetaldehyde <=> Acetate. Acetaldehyde + NAD+ + H2O <=> Acetate + NADH + H+ (R00710, EC 1.2.1.3). Catalysed by aldehyde dehydrogenase (NAD+): MSTE_01184, MSTE_04657, MSTE_04777.
Acetaldehyde <=> Acetate. Acetaldehyde + NADP+ + H2O <=> Acetate + NADPH + H+ (R00711, EC 1.2.1.-). Catalysed by aldehyde dehydrogenase: MSTE_00906, MSTE_02740.
(R)-Lactate <=> Methylglyoxal. (R)-Lactate <=> Methylglyoxal + H2O (R09796, EC 4.2.1.130). Catalysed by D-lactate dehydratase / protein deglycase: MSTE_01869.
Pyruvate <=> Acetyl phosphate. Pyruvate + Orthophosphate + Oxygen <=> Acetyl phosphate + Hydrogen peroxide + CO2 (R00207, EC 1.2.3.3). Catalysed by pyruvate oxidase: MSTE_04898.
Pyruvate <=> L-Cysteine. L-Cysteine + H2O <=> Hydrogen sulfide + Pyruvate + Ammonia (R00782, EC 4.4.1.1, 4.4.1.28). Catalysed by cystathionine gamma-lyase: MSTE_03264; L-cysteine desulfidase: MSTE_00365.
L-Cystine <=> Thiocysteine. L-Cystine + H2O <=> Pyruvate + Ammonia + Thiocysteine (R02408, EC 4.4.1.1). Catalysed by cystathionine gamma-lyase: MSTE_03264.
D-Alanine <=> D-Alanyl-D-alanine. ATP + 2 D-Alanine <=> ADP + Orthophosphate + D-Alanyl-D-alanine (R01150, EC 6.3.2.4). Catalysed by D-alanine-D-alanine ligase: ddl (MSTE_03263).
Pyruvate <=> Mercaptopyruvate. Mercaptopyruvate + Thioredoxin <=> Hydrogen sulfide + Pyruvate + Thioredoxin disulfide (R03105, EC 2.8.1.2). Catalysed by thiosulfate/3-mercaptopyruvate sulfurtransferase: MSTE_00070, MSTE_00699, MSTE_03784.
Pyruvate <=> Acetate. Pyruvate + Ubiquinone + H2O <=> Acetate + Ubiquinol + CO2 (R03145, EC 1.2.5.1). Catalysed by pyruvate dehydrogenase (quinone): MSTE_04893.
L-Cysteine + [Enzyme]-cysteine <=> [Enzyme]-S-sulfanylcysteine. [Enzyme]-cysteine + L-Cysteine <=> [Enzyme]-S-sulfanylcysteine + L-Alanine (R07460, EC 2.8.1.7). Catalysed by cysteine desulfurase: MSTE_03324, MSTE_04838.
3-Sulfino-L-alanine <=> Hypotaurine. 3-Sulfino-L-alanine <=> Hypotaurine + CO2 (R02466, EC 4.1.1.15). Catalysed by glutamate decarboxylase: MSTE_03886.
Taurine <=> L-Cysteate. L-Cysteate <=> Taurine + CO2 (R01682, EC 4.1.1.15). Catalysed by glutamate decarboxylase: MSTE_03886.
Taurine <=> Sulfoacetaldehyde. Taurine + 2-Oxoglutarate <=> Sulfoacetaldehyde + L-Glutamate (R01684, EC 2.6.1.55). Catalysed by taurine---2-oxoglutarate transaminase: MSTE_01703.
Phosphoenolpyruvate <=> Pyruvate. Nucleoside triphosphate + Pyruvate <=> NDP + Phosphoenolpyruvate (R02320, EC 2.7.1.40). Catalysed by pyruvate kinase: MSTE_02571.
Phosphoenolpyruvate <=> Enolpyruvoyl-2-diphospho-5'-guanosine. Phosphoenolpyruvate + GTP <=> Enolpyruvoyl-2-diphospho-5'-guanosine + Diphosphate (R12646, EC 2.7.7.105). Catalysed by 2-phospho-L-lactate/phosphoenolpyruvate guanylyltransferase: cofC.
Enolpyruvoyl-2-diphospho-5'-guanosine <=> Dehydro coenzyme F420-0. Enolpyruvoyl-2-diphospho-5'-guanosine + 7,8-Didemethyl-8-hydroxy-5-deazariboflavin <=> GMP + Dehydro coenzyme F420-0 (R12648, EC 2.7.8.28). Catalysed by LPPG:FO 2-phospho-L-lactate transferase: cofD.
Dehydro coenzyme F420-0 <=> Coenzyme F420-0. Coenzyme F420-0 + FMN <=> Dehydro coenzyme F420-0 + Reduced FMN (R12720, EC 1.3.8.17). Catalysed by dehydro coenzyme F420 reductase / coenzyme F420-0:L-glutamate ligase / coenzyme F420-1:gamma-L-glutamate ligase: fbiB.
Oxaloacetate <=> L-Aspartate. L-Aspartate + H2O + Oxygen <=> Oxaloacetate + Ammonia + Hydrogen peroxide (R00357, EC 1.4.3.16). Catalysed by L-aspartate oxidase: MSTE_02602.
2-Oxoglutarate <=> Succinyl-CoA. 2-Oxoglutarate + CoA + NAD+ <=> Succinyl-CoA + CO2 + NADH + H+ (R08549, EC 1.2.1.105). Catalysed by dihydrolipoyl dehydrogenase: MSTE_04304; multifunctional 2-oxoglutarate metabolism enzyme: MSTE_01353.
D-Glutamate <=> D-Glutamine. D-Glutamine + H2O <=> D-Glutamate + Ammonia (R01579, EC 3.5.1.2). Catalysed by phosphoribosylformylglycinamidine synthase subunit PurQ / glutaminase: purQ.
(3S)-Citramalyl-CoA <=> Itaconyl-CoA. (3S)-Citramalyl-CoA <=> Itaconyl-CoA + H2O (R02491, EC 4.2.1.56). Catalysed by itaconyl-CoA hydratase: MSTE_02642.
Lanosterol <=> 4,4-Dimethyl-5alpha-cholesta-8,14,24-trien-3beta-ol. Lanosterol + 6 Reduced ferredoxin + 6 H+ + 3 Oxygen <=> 4,4-Dimethyl-5alpha-cholesta-8,14,24-trien-3beta-ol + Formate + 6 Oxidized ferredoxin + 4 H2O (R12323, EC 1.14.15.36). Catalysed by sterol 14alpha-demethylase: MSTE_01180.
2-Methylpropanoyl-CoA <=> 2-Methylprop-2-enoyl-CoA. 2-Methylpropanoyl-CoA + Acceptor <=> 2-Methylprop-2-enoyl-CoA + Reduced acceptor (R02661, EC 1.3.8.5, 1.3.8.7). Catalysed by acyl-CoA dehydrogenase: MSTE_00229, MSTE_00286, MSTE_01045, MSTE_01784, MSTE_02644, MSTE_03628, MSTE_03634, MSTE_03771, MSTE_04977, MSTE_04994; short-chain 2-methylacyl-CoA dehydrogenase: MSTE_04705.
2-Methylprop-2-enoyl-CoA <=> (S)-3-Hydroxyisobutyryl-CoA. 2-Methylprop-2-enoyl-CoA + H2O <=> (S)-3-Hydroxyisobutyryl-CoA (R04224, EC 4.2.1.17). Catalysed by enoyl-CoA hydratase: MSTE_01153, MSTE_02678, MSTE_03362; 3-hydroxyacyl-CoA dehydrogenase / enoyl-CoA hydratase / 3-hydroxybutyryl-CoA epimerase: MSTE_00783.
(S)-3-Hydroxyisobutyrate <=> (S)-Methylmalonate semialdehyde. (S)-3-Hydroxyisobutyrate + NAD+ <=> (S)-Methylmalonate semialdehyde + NADH + H+ (R05066, EC 1.1.1.31). Catalysed by 3-hydroxyisobutyrate dehydrogenase: MSTE_01154, MSTE_04659.
(S)-Methylmalonate semialdehyde <=> Propanoyl-CoA. (S)-Methylmalonate semialdehyde + CoA + NAD+ <=> Propanoyl-CoA + CO2 + NADH + H+ (R00935, EC 1.2.1.27). Catalysed by malonate-semialdehyde dehydrogenase (acetylating) / methylmalonate-semialdehyde dehydrogenase: MSTE_01157.
(S)-Methylmalonate semialdehyde <=> Methylmalonate. (S)-Methylmalonate semialdehyde + NAD+ + H2O <=> Methylmalonate + NADH + H+ (R03869, EC 1.2.1.3). Catalysed by aldehyde dehydrogenase (NAD+): MSTE_01184, MSTE_04657, MSTE_04777.
(S)-Methylmalonate semialdehyde <=> L-3-Aminoisobutanoate. L-3-Aminoisobutanoate + 2-Oxoglutarate <=> (S)-Methylmalonate semialdehyde + L-Glutamate (R04188, EC 2.6.1.22). Catalysed by 4-aminobutyrate aminotransferase / (S)-3-amino-2-methylpropionate transaminase / 5-aminovalerate transaminase: MSTE_04382.
2-Methylpropanoyl-CoA <=> [Dihydrolipoyllysine-residue (2-methylpropanoyl)transferase] S-(2-methylpropanoyl)dihydrolipoyllysine. 2-Methylpropanoyl-CoA + Enzyme N6-(dihydrolipoyl)lysine <=> CoA + [Dihydrolipoyllysine-residue (2-methylpropanoyl)transferase] S-(2-methylpropanoyl)dihydrolipoyllysine (R02662, EC 2.3.1.168). Catalysed by 2-oxoisovalerate dehydrogenase E2 component (dihydrolipoyl transacylase): MSTE_04999.
2-Phenylacetamide <=> Phenylacetic acid. 2-Phenylacetamide + H2O <=> Phenylacetic acid + Ammonia (R02540, EC 3.5.1.4). Catalysed by amidase: MSTE_00681, amiB2 (MSTE_01372), MSTE_01674, MSTE_02121.
L-Phenylalanine <=> 2-Phenylacetamide. L-Phenylalanine + Oxygen <=> 2-Phenylacetamide + CO2 (R00698, EC 1.11.1.21). Catalysed by catalase-peroxidase: katG (MSTE_02410).
Mandelonitrile <=> Prunasin. Prunasin + H2O <=> Mandelonitrile + D-Glucose (R02558, EC 3.2.1.21). Catalysed by beta-glucosidase: MSTE_03166.
Prunasin <=> Amygdalin. Prunasin + D-Glucose <=> Amygdalin + H2O (R02985, EC 3.2.1.21). Catalysed by beta-glucosidase: MSTE_03166.
Quercetin <=> Isoquercitrin. Isoquercitrin + H2O <=> Quercetin + beta-D-Glucose (R13065, EC 3.2.1.21). Catalysed by beta-glucosidase: MSTE_03166.
4-Coumaryl alcohol <=> p-Hydroxyphenyl lignin (R04007, EC 1.11.1.21). Catalysed by catalase-peroxidase: katG.
Coniferyl alcohol <=> Guaiacyl lignin (R02596, EC 1.11.1.21). Catalysed by catalase-peroxidase: katG.
Sinapyl alcohol <=> Syringyl lignin (R03919, EC 1.11.1.21). Catalysed by catalase-peroxidase: katG.
Itaconate <=> Itaconyl-CoA. ATP + Itaconate + CoA <=> ADP + Orthophosphate + Itaconyl-CoA (R02404, EC 6.2.1.5). Catalysed by succinyl-CoA synthetase alpha subunit: MSTE_01030; succinyl-CoA synthetase beta subunit: sucC.
D-Fructose 6-phosphate <=> D-Fructose 1,6-bisphosphate. Diphosphate + D-Fructose 6-phosphate <=> Orthophosphate + D-Fructose 1,6-bisphosphate (R00764, EC 2.7.1.90). Catalysed by ATP-dependent phosphofructokinase / diphosphate-dependent phosphofructokinase: pfkA.
GTP <=> GMP. GTP + H2O <=> GMP + Diphosphate (R00426, EC 3.6.1.9). Catalysed by nucleoside triphosphate diphosphatase: MSTE_01112.
GTP <=> Guanosine 3'-diphosphate 5'-triphosphate. ATP + GTP <=> AMP + Guanosine 3'-diphosphate 5'-triphosphate (R00429, EC 2.7.6.5). Catalysed by GTP diphosphokinase / guanosine-3',5'-bis(diphosphate) 3'-diphosphatase: MSTE_02839.
Guanosine 3'-diphosphate 5'-triphosphate <=> Guanosine 3',5'-bis(diphosphate). Guanosine 3'-diphosphate 5'-triphosphate + H2O <=> Guanosine 3',5'-bis(diphosphate) + Orthophosphate (R03409, EC 3.6.1.11, 3.6.1.40). Catalysed by exopolyphosphatase / guanosine-5'-triphosphate,3'-diphosphate pyrophosphatase: MSTE_01122, MSTE_04183.
Guanosine 3',5'-bis(diphosphate) <=> GDP. Guanosine 3',5'-bis(diphosphate) + H2O <=> GDP + Diphosphate (R00336, EC 3.1.7.2). Catalysed by GTP diphosphokinase / guanosine-3',5'-bis(diphosphate) 3'-diphosphatase: MSTE_02839.
GDP <=> GTP. GTP + Pyruvate <=> GDP + Phosphoenolpyruvate (R00430, EC 2.7.1.40). Catalysed by pyruvate kinase: MSTE_02571.
GTP <=> 3',5'-Cyclic GMP. GTP <=> 3',5'-Cyclic GMP + Diphosphate (R00434, EC 4.6.1.1). Catalysed by adenylate cyclase: MSTE_00434, MSTE_04690, MSTE_04924.
Guanosine <=> Guanine. Guanosine + H2O <=> Guanine + D-Ribose (R01677, EC 3.2.2.1). Catalysed by purine nucleosidase: MSTE_03860.
Guanine <=> GMP. GMP + Diphosphate <=> Guanine + 5-Phospho-alpha-D-ribose 1-diphosphate (R01229, EC 2.4.2.8). Catalysed by hypoxanthine phosphoribosyltransferase: MSTE_00471.
Xanthosine <=> Xanthine. Xanthosine + H2O <=> Xanthine + D-Ribose (R02143, EC 3.2.2.1). Catalysed by purine nucleosidase: MSTE_03860.
Xanthine <=> Xanthosine 5'-phosphate. Xanthosine 5'-phosphate + Diphosphate <=> Xanthine + 5-Phospho-alpha-D-ribose 1-diphosphate (R02142, EC 2.4.2.8). Catalysed by hypoxanthine phosphoribosyltransferase: MSTE_00471.
Xanthosine <=> Xanthine. Xanthosine + Orthophosphate <=> Xanthine + alpha-D-Ribose 1-phosphate (R02297, EC 2.4.2.1). Catalysed by purine-nucleoside phosphorylase: MSTE_03809.
dGTP <=> dGMP. dGTP + H2O <=> dGMP + Diphosphate (R01855, EC 3.6.1.-). Catalysed by XTP/dITP diphosphohydrolase: MSTE_01462.
dGTP <=> Deoxyguanosine. dGTP + H2O <=> Deoxyguanosine + Triphosphate (R01856, EC 3.1.5.1). Catalysed by dGTPase: MSTE_01707.
Deoxyguanosine <=> Guanine. Deoxyguanosine + Orthophosphate <=> Guanine + 2-Deoxy-D-ribose 1-phosphate (R01969, EC 2.4.2.1). Catalysed by purine-nucleoside phosphorylase: MSTE_03809.
Dihydrofolate <=> Folate. Dihydrofolate + NAD+ <=> Folate + NADH + H+ (R02235, EC 1.5.1.3). Catalysed by dihydrofolate reductase: MSTE_03070.
Folate <=> Tetrahydrofolate. Tetrahydrofolate + 2 NAD+ <=> Folate + 2 NADH + 2 H+ (R00937, EC 1.5.1.3). Catalysed by dihydrofolate reductase: MSTE_03070.
Tetrahydrofolate <=> 10-Formyltetrahydrofolate. 10-Formyltetrahydrofolate + H2O <=> Formate + Tetrahydrofolate (R00944, EC 3.5.1.10). Catalysed by formyltetrahydrofolate deformylase: purU_1 (MSTE_01275), purU_2 (MSTE_02504).
Folinic acid <=> 5,10-Methenyltetrahydrofolate. ATP + Folinic acid + H+ <=> ADP + Orthophosphate + 5,10-Methenyltetrahydrofolate (R02301, EC 6.3.3.2). Catalysed by 5-formyltetrahydrofolate cyclo-ligase: MSTE_01057.
Tetrahydrofolate <=> 10-Formyltetrahydrofolate. L-Methionyl-tRNA + 10-Formyltetrahydrofolate <=> Tetrahydrofolate + N-Formylmethionyl-tRNA (R03940, EC 2.1.2.9). Catalysed by methionyl-tRNA formyltransferase: fmt (MSTE_02759), MSTE_02918, MSTE_03335.
Tetrahydrofolate <=> 5,10-Methenyltetrahydrofolate. 5'-Phosphoribosylglycinamide + 5,10-Methenyltetrahydrofolate + H2O <=> 5'-Phosphoribosyl-N-formylglycinamide + Tetrahydrofolate (R04326, EC 2.1.2.2). Catalysed by phosphoribosylglycinamide formyltransferase 1: purN.
Folate <=> Tetrahydrofolate. Tetrahydrofolate + 2 NADP+ <=> Folate + 2 NADPH + 2 H+ (R00940, EC 1.5.1.3). Catalysed by dihydrofolate reductase: MSTE_03070.
Dihydrofolate <=> Folate. Dihydrofolate + NADP+ <=> Folate + NADPH + H+ (R02236, EC 1.5.1.3). Catalysed by dihydrofolate reductase: MSTE_03070.
L-Methionine <=> Methanethiol. O-Acetyl-L-homoserine + Methanethiol <=> L-Methionine + Acetate (R00651, EC 2.5.1.49). Catalysed by O-acetylhomoserine (thiol)-lyase: MSTE_03836.
Thiosulfate <=> Sulfite. Thiosulfate + Cyanide ion <=> Sulfite + Thiocyanate (R01931, EC 2.8.1.1). Catalysed by thiosulfate/3-mercaptopyruvate sulfurtransferase: MSTE_00070, MSTE_00699, MSTE_03784.
Adenylyl sulfate <=> P1,P4-Bis(5'-adenosyl)tetraphosphate. Adenylyl sulfate + ATP <=> Sulfate + P1,P4-Bis(5'-adenosyl)tetraphosphate (R01618, EC 2.7.7.53). Catalysed by ATP adenylyltransferase: hit (MSTE_01750), MSTE_02860.
AMP <=> Adenosine. ATP + Adenosine <=> ADP + AMP (R00185, EC 2.7.1.20). Catalysed by adenosine kinase: MSTE_01895.
Adenosine <=> Adenine. Adenosine + H2O <=> Adenine + D-Ribose (R01245, EC 3.2.2.1). Catalysed by purine nucleosidase: MSTE_03860.
Adenosine <=> Adenine. Adenosine + Orthophosphate <=> Adenine + alpha-D-Ribose 1-phosphate (R01561, EC 2.4.2.1). Catalysed by purine-nucleoside phosphorylase: MSTE_03809; purine-nucleoside/S-methyl-5'-thioadenosine phosphorylase / adenosine deaminase: MSTE_01947.
AMP <=> Adenine. AMP + Diphosphate <=> Adenine + 5-Phospho-alpha-D-ribose 1-diphosphate (R00190, EC 2.4.2.7). Catalysed by adenine phosphoribosyltransferase: apt (MSTE_02840).
P1,P4-Bis(5'-adenosyl)tetraphosphate <=> ADP. ADP + ATP <=> Orthophosphate + P1,P4-Bis(5'-adenosyl)tetraphosphate (R00126, EC 2.7.7.53). Catalysed by ATP adenylyltransferase: hit, MSTE_02860.
ATP <=> AMP. ATP + H2O <=> AMP + Diphosphate (R00087, EC 3.6.1.9). Catalysed by nucleoside triphosphate diphosphatase: MSTE_01112.
ATP <=> 3',5'-Cyclic AMP. ATP <=> 3',5'-Cyclic AMP + Diphosphate (R00089, EC 4.6.1.1). Catalysed by adenylate cyclase: MSTE_00434, MSTE_04690, MSTE_04924.
dATP <=> dADP. dATP + Pyruvate <=> dADP + Phosphoenolpyruvate (R01138, EC 2.7.1.40). Catalysed by pyruvate kinase: MSTE_02571.
dADP <=> dAMP. ATP + dAMP <=> ADP + dADP (R01547, EC 2.7.4.3). Catalysed by adenylate kinase: adk.
Deoxyadenosine <=> Deoxyinosine. Deoxyadenosine + H2O <=> Deoxyinosine + Ammonia (R02556, EC 3.5.4.4). Catalysed by adenosine deaminase: add.
Deoxyadenosine <=> Adenine. Deoxyadenosine + Orthophosphate <=> Adenine + 2-Deoxy-D-ribose 1-phosphate (R02557, EC 2.4.2.1). Catalysed by purine-nucleoside phosphorylase: MSTE_03809.
Dimethyl sulfone <=> Methanesulfonic acid. Dimethyl sulfone + 2 Reduced FMN + 2 Oxygen <=> Methanesulfonic acid + Formaldehyde + 2 FMN + 2 H2O (R10203, EC 1.14.14.35). Catalysed by dimethylsulfone monooxygenase: MSTE_01033.
Methanesulfonic acid <=> Sulfite. Methanesulfonic acid + Reduced FMN + Oxygen <=> FMN + Sulfite + H2O + Formaldehyde (R10206, EC 1.14.14.34, 1.14.14.5). Catalysed by alkanesulfonate monooxygenase: MSTE_02159.
Methanethiol <=> Dimethyl sulfide. S-Adenosyl-L-methionine + Methanethiol <=> S-Adenosyl-L-homocysteine + Dimethyl sulfide (R11546, EC 2.1.1.334). Catalysed by methanethiol S-methyltransferase: MSTE_00408.
Cob(I)yrinate a,c diamide <=> Adenosyl cobyrinate a,c diamide. Cob(I)yrinate a,c diamide + ATP <=> Adenosyl cobyrinate a,c diamide + Triphosphate (R05220, EC 2.5.1.17). Catalysed by cob(I)alamin adenosyltransferase: MSTE_01430; cob(I)alamin adenosyltransferase: MSTE_03133.
1-(5'-Phosphoribosyl)-5-amino-4-imidazolecarboxamide <=> 5-Amino-4-imidazolecarboxyamide. 1-(5'-Phosphoribosyl)-5-amino-4-imidazolecarboxamide + Diphosphate <=> 5-Amino-4-imidazolecarboxyamide + 5-Phospho-alpha-D-ribose 1-diphosphate (R04378, EC 2.4.2.7). Catalysed by adenine phosphoribosyltransferase: apt.
Inosine <=> Hypoxanthine. Inosine + H2O <=> Hypoxanthine + D-Ribose (R01770, EC 3.2.2.1). Catalysed by purine nucleosidase: MSTE_03860.
Hypoxanthine <=> Deoxyinosine. Deoxyinosine + Orthophosphate <=> Hypoxanthine + 2-Deoxy-D-ribose 1-phosphate (R02748, EC 2.4.2.1). Catalysed by purine-nucleoside phosphorylase: MSTE_03809.
IMP <=> Hypoxanthine. IMP + Diphosphate <=> Hypoxanthine + 5-Phospho-alpha-D-ribose 1-diphosphate (R01132, EC 2.4.2.8). Catalysed by hypoxanthine phosphoribosyltransferase: MSTE_00471.
IMP <=> GMP. IMP + Ammonia + NADP+ <=> GMP + NADPH + H+ (R01134, EC 1.7.1.7). Catalysed by GMP reductase: MSTE_02347.
Dimethylallyl diphosphate <=> tRNA containing 6-isopentenyladenosine. Dimethylallyl diphosphate + tRNA adenine <=> Diphosphate + tRNA containing 6-isopentenyladenosine (R01122, EC 2.5.1.75). Catalysed by tRNA dimethylallyltransferase: miaA (MSTE_03011).
3-Methyl-2-oxobutanoic acid <=> L-Valine. L-Valine + Pyruvate <=> 3-Methyl-2-oxobutanoic acid + L-Alanine (R01215, EC 2.6.1.66). Catalysed by alanine-synthesizing transaminase: MSTE_04481.
